Microbial metabolism in diverse environments - Sphingobacterium siyangense (part 1 of 2)
KEGG pathway ssiy01120
Organism: Sphingobacterium siyangense (Prokaryotes > Bacteria > Bacteroidota > Sphingobacterium)
Genes are placed on KEGG's reference pathway by orthology. The organism may not use every step.
Class: Pathway map

Pentose phosphate pathway (Pentose phosphate cycle) (module M00004, complete in this genome):
(1) beta-D-Glucose 6-phosphate <=> D-Glucono-1,5-lactone 6-phosphate. beta-D-Glucose 6-phosphate + NADP+ <=> D-Glucono-1,5-lactone 6-phosphate + NADPH + H+ (R02736, EC 1.1.1.363, 1.1.1.49). Catalysed by glucose-6-phosphate 1-dehydrogenase: JVX97_20580. Alternatively: beta-D-Glucose 6-phosphate + NAD+ <=> D-Glucono-1,5-lactone 6-phosphate + NADH + H+ (R10907, EC 1.1.1.363). Catalysed by glucose-6-phosphate 1-dehydrogenase: JVX97_20580.
(2) D-Glucono-1,5-lactone 6-phosphate <=> 6-Phospho-D-gluconate. D-Glucono-1,5-lactone 6-phosphate + H2O <=> 6-Phospho-D-gluconate (R02035, EC 3.1.1.31). Catalysed by 6-phosphogluconolactonase: pgl (JVX97_20575); 6-phosphogluconolactonase: JVX97_05705.
(3) 6-Phospho-D-gluconate <=> D-Ribulose 5-phosphate. 6-Phospho-D-gluconate + NADP+ <=> D-Ribulose 5-phosphate + CO2 + NADPH + H+ (R01528, EC 1.1.1.44). Catalysed by 6-phosphogluconate dehydrogenase: gndA (JVX97_00855), gndA (JVX97_20585). Alternatively: 6-Phospho-D-gluconate + NAD+ <=> D-Ribulose 5-phosphate + CO2 + NADH + H+ (R10221, EC 1.1.1.343). Catalysed by 6-phosphogluconate dehydrogenase: gndA.
(4) D-Ribulose 5-phosphate <=> D-Xylulose 5-phosphate (R01529, EC 5.1.3.1). Catalysed by ribulose-phosphate 3-epimerase: JVX97_16290.
(5) From the product of step 3: D-Ribulose 5-phosphate <=> D-Ribose 5-phosphate. D-Ribose 5-phosphate <=> D-Ribulose 5-phosphate (R01056, EC 5.3.1.6). Catalysed by ribose 5-phosphate isomerase A: rpiA (JVX97_18805); ribose 5-phosphate isomerase B: rpiB (JVX97_27350).
(6) D-Ribose 5-phosphate + D-Xylulose 5-phosphate <=> Sedoheptulose 7-phosphate + D-Glyceraldehyde 3-phosphate. Sedoheptulose 7-phosphate + D-Glyceraldehyde 3-phosphate <=> D-Ribose 5-phosphate + D-Xylulose 5-phosphate (R01641, EC 2.2.1.1). Catalysed by transketolase: JVX97_06890, JVX97_06895, JVX97_10640, JVX97_10645.
(7) Sedoheptulose 7-phosphate + D-Glyceraldehyde 3-phosphate <=> D-Erythrose 4-phosphate + D-Fructose 6-phosphate (R08575, EC 2.2.1.2). Catalysed by transaldolase: fsa (JVX97_07060), fsa (JVX97_10635).
(8) D-Erythrose 4-phosphate + D-Xylulose 5-phosphate <=> D-Fructose 6-phosphate + D-Glyceraldehyde 3-phosphate. D-Fructose 6-phosphate + D-Glyceraldehyde 3-phosphate <=> D-Erythrose 4-phosphate + D-Xylulose 5-phosphate (R01067, EC 2.2.1.1). Catalysed by transketolase: JVX97_06890, JVX97_06895, JVX97_10640, JVX97_10645.
(9) D-Fructose 6-phosphate <=> alpha-D-Glucose 6-phosphate. alpha-D-Glucose 6-phosphate <=> D-Fructose 6-phosphate (R13199, EC 5.3.1.9). Catalysed by glucose-6-phosphate isomerase: pgi (JVX97_02600).
(10) alpha-D-Glucose 6-phosphate <=> beta-D-Glucose 6-phosphate (R02739, EC 5.3.1.9). Catalysed by glucose-6-phosphate isomerase: pgi.

Methylcitrate cycle (module M00982, complete in this genome):
(1) Oxaloacetate + Propanoyl-CoA <=> 2-Methylcitrate. 2-Methylcitrate + CoA <=> Propanoyl-CoA + Oxaloacetate + H2O (R00931, EC 2.3.3.5). Catalysed by 2-methylcitrate synthase: prpC (JVX97_13295).
(2) 2-Methylcitrate <=> 2-Methyl-trans-aconitate. Reaction R11263. No gene is listed for this step.
(3) 2-Methyl-trans-aconitate <=> (Z)-But-2-ene-1,2,3-tricarboxylate. Reaction R11264. No gene is listed for this step.
- Alternative to steps 2-3: 2-Methylcitrate <=> (Z)-But-2-ene-1,2,3-tricarboxylate. 2-Methylcitrate <=> (Z)-But-2-ene-1,2,3-tricarboxylate + H2O (R04424, EC 4.2.1.79). Catalysed by 2-methylcitrate dehydratase: JVX97_13300.
(4) (Z)-But-2-ene-1,2,3-tricarboxylate <=> (2S,3R)-3-Hydroxybutane-1,2,3-tricarboxylate. (2S,3R)-3-Hydroxybutane-1,2,3-tricarboxylate <=> (Z)-But-2-ene-1,2,3-tricarboxylate + H2O (R04425, EC 4.2.1.99). Catalysed by aconitate hydratase 2 / 2-methylisocitrate dehydratase: JVX97_16295.
(5) (2S,3R)-3-Hydroxybutane-1,2,3-tricarboxylate <=> Succinate. (2S,3R)-3-Hydroxybutane-1,2,3-tricarboxylate <=> Pyruvate + Succinate (R00409, EC 4.1.3.30). Catalysed by methylisocitrate lyase: prpB (JVX97_13290).
(6) Succinate <=> Fumarate. Quinone + Succinate <=> Hydroquinone + Fumarate (R02164, EC 1.3.5.1). Catalysed by succinate dehydrogenase flavoprotein subunit: JVX97_00275, JVX97_17530; succinate dehydrogenase iron-sulfur subunit: JVX97_00280, JVX97_17535; succinate dehydrogenase cytochrome b subunit: JVX97_00270, JVX97_17525.
(7) Fumarate <=> (S)-Malate. (S)-Malate <=> Fumarate + H2O (R01082, EC 4.2.1.2). Catalysed by fumarate hydratase, class II: fumC (JVX97_05070).
(8) (S)-Malate <=> Oxaloacetate. (S)-Malate + NAD+ <=> Oxaloacetate + NADH + H+ (R00342, EC 1.1.1.37). Catalysed by malate dehydrogenase: JVX97_07075. Alternatively: (S)-Malate + Quinone <=> Oxaloacetate + Hydroquinone (R00361, EC 1.1.5.4). Catalysed by malate dehydrogenase (quinone): JVX97_21970.

Galacturonate degradation, bacteria, galacturonate => pyruvate + glyceraldehyde-3P (module M00631, complete in this genome):
(1) D-Galacturonate <=> D-Tagaturonate (R01983, EC 5.3.1.12). Catalysed by glucuronate isomerase: uxaC (JVX97_03980).
(2) D-Tagaturonate <=> D-Altronate. D-Altronate + NAD+ <=> D-Tagaturonate + NADH + H+ (R02555, EC 1.1.1.58). Catalysed by tagaturonate reductase: JVX97_10525.
(3) D-Altronate <=> 2-Dehydro-3-deoxy-D-gluconate. D-Altronate <=> 2-Dehydro-3-deoxy-D-gluconate + H2O (R01540, EC 4.2.1.7). Catalysed by altronate hydrolase: JVX97_08385.
(4) 2-Dehydro-3-deoxy-D-gluconate <=> 2-Dehydro-3-deoxy-6-phospho-D-gluconate. ATP + 2-Dehydro-3-deoxy-D-gluconate <=> ADP + 2-Dehydro-3-deoxy-6-phospho-D-gluconate (R01541, EC 2.7.1.45). Catalysed by 2-dehydro-3-deoxygluconokinase: JVX97_03975.
(5) 2-Dehydro-3-deoxy-6-phospho-D-gluconate <=> Pyruvate + D-Glyceraldehyde 3-phosphate. 2-Dehydro-3-deoxy-6-phospho-D-gluconate <=> D-Glyceraldehyde 3-phosphate + Pyruvate (R05605, EC 4.1.2.14). Catalysed by 2-dehydro-3-deoxyphosphogluconate aldolase / (4S)-4-hydroxy-2-oxoglutarate aldolase: JVX97_03970.

Reductive pentose phosphate cycle (Calvin cycle) (module M00165, partly present):
(1) CO2 + D-Ribulose 1,5-bisphosphate <=> 3-Phospho-D-glycerate. Reaction R00024. No gene is listed for this step.
(2) 3-Phospho-D-glycerate <=> 3-Phospho-D-glyceroyl phosphate. ATP + 3-Phospho-D-glycerate <=> ADP + 3-Phospho-D-glyceroyl phosphate (R01512, EC 2.7.2.3). Catalysed by phosphoglycerate kinase: JVX97_23260.
(3) 3-Phospho-D-glyceroyl phosphate <=> D-Glyceraldehyde 3-phosphate. D-Glyceraldehyde 3-phosphate + Orthophosphate + NAD+ <=> 3-Phospho-D-glyceroyl phosphate + NADH + H+ (R01061, EC 1.2.1.12). Catalysed by glyceraldehyde 3-phosphate dehydrogenase (phosphorylating): JVX97_01150, gap (JVX97_15065), gap (JVX97_16695), JVX97_20810.
(4) D-Glyceraldehyde 3-phosphate <=> Glycerone phosphate (R01015, EC 5.3.1.1). Catalysed by triosephosphate isomerase (TIM): JVX97_07675.
(5) D-Glyceraldehyde 3-phosphate + Glycerone phosphate <=> D-Fructose 1,6-bisphosphate. D-Fructose 1,6-bisphosphate <=> Glycerone phosphate + D-Glyceraldehyde 3-phosphate (R01068, EC 4.1.2.13). Catalysed by fructose-bisphosphate aldolase, class II: fbaA (JVX97_07500); fructose-bisphosphate aldolase, class I: JVX97_26200.
(6) D-Fructose 1,6-bisphosphate <=> D-Fructose 6-phosphate. D-Fructose 1,6-bisphosphate + H2O <=> D-Fructose 6-phosphate + Orthophosphate (R00762, EC 3.1.3.11). Catalysed by fructose-1,6-bisphosphatase I: fbp (JVX97_21455).
(7) D-Fructose 6-phosphate + D-Glyceraldehyde 3-phosphate <=> D-Erythrose 4-phosphate + D-Xylulose 5-phosphate. Reaction R01067 (JVX97_06890, JVX97_06895, JVX97_10640, JVX97_10645), as in step 8 of module M00004.
(8) D-Erythrose 4-phosphate + Glycerone phosphate <=> Sedoheptulose 1,7-bisphosphate. Sedoheptulose 1,7-bisphosphate <=> Glycerone phosphate + D-Erythrose 4-phosphate (R01829, EC 4.1.2.13). Catalysed by fructose-bisphosphate aldolase, class II: fbaA; fructose-bisphosphate aldolase, class I: JVX97_26200.
(9) From the product of step 7: D-Erythrose 4-phosphate + D-Fructose 6-phosphate <=> Sedoheptulose 7-phosphate + D-Glyceraldehyde 3-phosphate. Reaction R08575 (fsa), as in step 7 of module M00004.
(10) From the product of step 8: Sedoheptulose 1,7-bisphosphate <=> Sedoheptulose 7-phosphate. Reaction R01845. No gene is listed for this step.
(11) Sedoheptulose 7-phosphate + D-Glyceraldehyde 3-phosphate <=> D-Ribose 5-phosphate + D-Xylulose 5-phosphate. Reaction R01641 (JVX97_06890, JVX97_06895, JVX97_10640, JVX97_10645), as in step 6 of module M00004.
(12) D-Ribose 5-phosphate <=> D-Ribulose 5-phosphate. Reaction R01056 (rpiA, rpiB), as in step 5 of module M00004.
(13) From the product of step 11: D-Xylulose 5-phosphate <=> D-Ribulose 5-phosphate. Reaction R01529 (JVX97_16290), as in step 4 of module M00004.
(14) D-Ribulose 5-phosphate <=> D-Ribulose 1,5-bisphosphate. Reaction R01523. No gene is listed for this step.

Reductive citrate cycle (Arnon-Buchanan cycle) (module M00173, partly present):
(1) Acetyl-CoA <=> Pyruvate. Reaction R01196 or R10866. No gene is listed for this step.
(2) Pyruvate <=> Phosphoenolpyruvate. Reaction R00199 or R00206. No gene is listed for this step.
(3) Phosphoenolpyruvate <=> Oxaloacetate. Orthophosphate + Oxaloacetate <=> H2O + Phosphoenolpyruvate + CO2 (R00345, EC 4.1.1.31). Catalysed by phosphoenolpyruvate carboxylase: JVX97_23190.
(4) Oxaloacetate <=> (S)-Malate. Reaction R00342 (JVX97_07075), as in step 8 of module M00982.
(5) (S)-Malate <=> Fumarate. Reaction R01082 (fumC), as in step 7 of module M00982.
(6) Fumarate <=> Succinate. Reaction R02164 (JVX97_00275, JVX97_17530, JVX97_00280, JVX97_17535, JVX97_00270, JVX97_17525), as in step 6 of module M00982.
(7) Succinate <=> Succinyl-CoA. ATP + Succinate + CoA <=> ADP + Orthophosphate + Succinyl-CoA (R00405, EC 6.2.1.5). Catalysed by succinyl-CoA synthetase alpha subunit: sucD (JVX97_27035); succinyl-CoA synthetase beta subunit: sucC (JVX97_27715).
(8) Succinyl-CoA <=> 2-Oxoglutarate. Reaction R01197. No gene is listed for this step.
(9) 2-Oxoglutarate <=> Isocitrate. Isocitrate + NADP+ <=> 2-Oxoglutarate + CO2 + NADPH + H+ (R00267, EC 1.1.1.42). Catalysed by isocitrate dehydrogenase: JVX97_19480, icd (JVX97_21790).
(10) Isocitrate <=> cis-Aconitate. Isocitrate <=> cis-Aconitate + H2O (R01900, EC 4.2.1.3). Catalysed by aconitate hydratase: JVX97_16300, acnA (JVX97_17395); aconitate hydratase 2 / 2-methylisocitrate dehydratase: JVX97_16295.
(11) cis-Aconitate <=> Citrate. Citrate <=> cis-Aconitate + H2O (R01325, EC 4.2.1.3). Catalysed by aconitate hydratase: JVX97_16300, acnA; aconitate hydratase 2 / 2-methylisocitrate dehydratase: JVX97_16295.
(12) Citrate <=> (3S)-Citryl-CoA. Reaction R01322. No gene is listed for this step.
(13) (3S)-Citryl-CoA <=> Oxaloacetate + Acetyl-CoA. Reaction R00354. No gene is listed for this step.

Assimilatory sulfate reduction, sulfate => H2S (module M00176, partly present):
(1) Sulfate <=> Adenylyl sulfate. ATP + Sulfate <=> Diphosphate + Adenylyl sulfate (R00529, EC 2.7.7.4). Catalysed by sulfate adenylyltransferase subunit 1: JVX97_18620; sulfate adenylyltransferase subunit 2: cysD (JVX97_18615).
(2) Adenylyl sulfate <=> 3'-Phosphoadenylyl sulfate. Reaction R00509. No gene is listed for this step.
(3) 3'-Phosphoadenylyl sulfate <=> Sulfite. Thioredoxin + 3'-Phosphoadenylyl sulfate <=> Thioredoxin disulfide + Sulfite + Adenosine 3',5'-bisphosphate (R02021, EC 1.8.4.8). Catalysed by phosphoadenosine phosphosulfate reductase: JVX97_18610.
(4) Sulfite <=> Hydrogen sulfide. Hydrogen sulfide + 3 NADP+ + 3 H2O <=> Sulfite + 3 NADPH + 3 H+ (R00858, EC 1.8.1.2). Catalysed by sulfite reductase (NADPH) flavoprotein alpha-component: JVX97_11530. Alternatively: Hydrogen sulfide + 6 Oxidized ferredoxin + 3 H2O <=> Sulfite + 6 Reduced ferredoxin + 6 H+ (R00859, EC 1.8.7.1). Catalysed by sulfite reductase (ferredoxin): JVX97_18595.

Further reactions:
- Acetyl-CoA <=> Malonyl-CoA. ATP + Acetyl-CoA + HCO3- <=> ADP + Orthophosphate + Malonyl-CoA (R00742, EC 6.4.1.2). Catalysed by acetyl-CoA carboxylase, biotin carboxylase subunit: accC (JVX97_27340); acetyl-CoA carboxylase carboxyl transferase subunit alpha: JVX97_07765; acetyl-CoA carboxylase carboxyl transferase subunit beta: JVX97_27885; acetyl-CoA carboxylase biotin carboxyl carrier protein: accB (JVX97_27335).
- 3-Hydroxypropionyl-CoA <=> Propenoyl-CoA. 3-Hydroxypropionyl-CoA <=> Propenoyl-CoA + H2O (R03045, EC 4.2.1.17). Catalysed by 3-hydroxyacyl-CoA dehydrogenase / enoyl-CoA hydratase / 3-hydroxybutyryl-CoA epimerase: JVX97_13305.
- Propenoyl-CoA <=> Propanoyl-CoA. Propanoyl-CoA + NADP+ <=> Propenoyl-CoA + NADPH + H+ (R00919, EC 1.3.1.-). Catalysed by acrylyl-CoA reductase (NADPH): JVX97_17865.
- Crotonoyl-CoA <=> (S)-3-Hydroxybutanoyl-CoA. (S)-3-Hydroxybutanoyl-CoA <=> Crotonoyl-CoA + H2O (R03026, EC 4.2.1.17). Catalysed by 3-hydroxyacyl-CoA dehydrogenase / enoyl-CoA hydratase / 3-hydroxybutyryl-CoA epimerase: JVX97_13305.
- (S)-3-Hydroxybutanoyl-CoA <=> Acetoacetyl-CoA. (S)-3-Hydroxybutanoyl-CoA + NAD+ <=> Acetoacetyl-CoA + NADH + H+ (R01975, EC 1.1.1.35). Catalysed by 3-hydroxyacyl-CoA dehydrogenase: JVX97_08820; 3-hydroxyacyl-CoA dehydrogenase / enoyl-CoA hydratase / 3-hydroxybutyryl-CoA epimerase: JVX97_13305; 3-hydroxyacyl-CoA dehydrogenase: JVX97_04970.
- Acetoacetyl-CoA <=> Acetyl-CoA. 2 Acetyl-CoA <=> CoA + Acetoacetyl-CoA (R00238, EC 2.3.1.16, 2.3.1.9). Catalysed by acetyl-CoA C-acetyltransferase: JVX97_13315; acetyl-CoA acyltransferase: JVX97_04975.
- Oxaloacetate + Acetyl-CoA <=> Citrate. Citrate + CoA <=> Acetyl-CoA + H2O + Oxaloacetate (R00351, EC 2.3.3.1, 2.3.3.5). Catalysed by citrate synthase: JVX97_06225; 2-methylcitrate synthase: prpC.
- Isocitrate <=> Oxalosuccinate. Isocitrate + NADP+ <=> Oxalosuccinate + NADPH + H+ (R01899, EC 1.1.1.42). Catalysed by isocitrate dehydrogenase: JVX97_19480, icd.
- Oxalosuccinate <=> 2-Oxoglutarate. Oxalosuccinate <=> 2-Oxoglutarate + CO2 (R00268, EC 1.1.1.42). Catalysed by isocitrate dehydrogenase: JVX97_19480, icd.
- 2-Oxoglutarate <=> L-Glutamate. L-Glutamate + NADP+ + H2O <=> 2-Oxoglutarate + Ammonia + NADPH + H+ (R00248, EC 1.4.1.13, 1.4.1.4). Catalysed by glutamate dehydrogenase (NADP+): gdhA (JVX97_18625); glutamate synthase (NADPH) large chain: gltB (JVX97_27810); glutamate synthase (NADPH) small chain: JVX97_27815.
- 5-Oxopentanoate <=> Glutarate. 5-Oxopentanoate + NAD+ + H2O <=> Glutarate + NADH + H+ (R02401, EC 1.2.1.20). Catalysed by succinate-semialdehyde dehydrogenase / glutarate-semialdehyde dehydrogenase: JVX97_06710.
- Glutaryl-CoA <=> Crotonoyl-CoA. Glutaryl-CoA + Electron-transferring flavoprotein <=> Crotonoyl-CoA + Reduced electron-transferring flavoprotein + CO2 (R02488, EC 1.3.8.6). Catalysed by glutaryl-CoA dehydrogenase: JVX97_00005, JVX97_06925.
- L-2-Aminoadipate 6-semialdehyde <=> L-2-Aminoadipate (R13037). Catalysed by L-aminoadipate-semialdehyde dehydrogenase: JVX97_00010.
- Glycine <=> L-Serine. 5,10-Methylenetetrahydrofolate + Glycine + H2O <=> Tetrahydrofolate + L-Serine (R00945, EC 2.1.2.1). Catalysed by glycine hydroxymethyltransferase: JVX97_27455.
- Hydroxypyruvate <=> D-Glycerate. D-Glycerate + NAD+ <=> Hydroxypyruvate + NADH + H+ (R01388, EC 1.1.1.26, 1.1.1.81). Catalysed by glyoxylate reductase: JVX97_11820; glyoxylate/hydroxypyruvate reductase: JVX97_09165.
- 2-Phospho-D-glycerate <=> Phosphoenolpyruvate. 2-Phospho-D-glycerate <=> Phosphoenolpyruvate + H2O (R00658, EC 4.2.1.11). Catalysed by enolase 1/2/3: eno (JVX97_11895).
- Phenylacetic acid <=> Phenylacetyl-CoA. ATP + Phenylacetic acid + CoA <=> AMP + Diphosphate + Phenylacetyl-CoA (R02539, EC 6.2.1.30). Catalysed by phenylacetate-CoA ligase: JVX97_21945.
- Phenylacetyl-CoA <=> 2-(1,2-Epoxy-1,2-dihydrophenyl)acetyl-CoA. Phenylacetyl-CoA + Oxygen + NADPH + H+ <=> 2-(1,2-Epoxy-1,2-dihydrophenyl)acetyl-CoA + H2O + NADP+ (R09838, EC 1.14.13.149). Catalysed by ring-1,2-phenylacetyl-CoA epoxidase subunit PaaE: JVX97_12080.
- 5-Carboxy-2-pentenoyl-CoA <=> (3S)-3-Hydroxyadipyl-CoA. 5-Carboxy-2-pentenoyl-CoA + H2O <=> (3S)-3-Hydroxyadipyl-CoA (R06942, EC 4.2.1.17). Catalysed by 3-hydroxyacyl-CoA dehydrogenase / enoyl-CoA hydratase / 3-hydroxybutyryl-CoA epimerase: JVX97_13305.
- (3S)-3-Hydroxyadipyl-CoA <=> 3-Oxoadipyl-CoA. (3S)-3-Hydroxyadipyl-CoA + NAD+ <=> 3-Oxoadipyl-CoA + NADH + H+ (R06941, EC 1.1.1.35). Catalysed by 3-hydroxyacyl-CoA dehydrogenase: JVX97_08820; 3-hydroxyacyl-CoA dehydrogenase / enoyl-CoA hydratase / 3-hydroxybutyryl-CoA epimerase: JVX97_13305.
- 3-Oxoadipyl-CoA <=> Succinyl-CoA. Succinyl-CoA + Acetyl-CoA <=> CoA + 3-Oxoadipyl-CoA (R00829, EC 2.3.1.16). Catalysed by acetyl-CoA acyltransferase: JVX97_04975.
- Coenzyme M 7-mercaptoheptanoylthreonine-phosphate heterodisulfide <=> Coenzyme B + Coenzyme M. Coenzyme M 7-mercaptoheptanoylthreonine-phosphate heterodisulfide + Dihydromethanophenazine <=> Coenzyme B + Coenzyme M + Methanophenazine (R04540, EC 1.8.98.1). Catalysed by heterodisulfide reductase subunit D: JVX97_23120.
- Acetate <=> Acetyl-CoA. ATP + Acetate + CoA <=> AMP + Diphosphate + Acetyl-CoA (R00235, EC 6.2.1.1). Catalysed by acetyl-CoA synthetase: acs (JVX97_05840).
- 10-Formyltetrahydrofolate <=> 5,10-Methenyltetrahydrofolate. 5,10-Methenyltetrahydrofolate + H2O <=> 10-Formyltetrahydrofolate + H+ (R01655, EC 3.5.4.9). Catalysed by methylenetetrahydrofolate dehydrogenase (NADP+) / methenyltetrahydrofolate cyclohydrolase: JVX97_07450.
- 5,10-Methenyltetrahydrofolate <=> 5,10-Methylenetetrahydrofolate. 5,10-Methylenetetrahydrofolate + NADP+ <=> 5,10-Methenyltetrahydrofolate + NADPH (R01220, EC 1.5.1.5). Catalysed by methylenetetrahydrofolate dehydrogenase (NADP+) / methenyltetrahydrofolate cyclohydrolase: JVX97_07450.
- 5,10-Methylenetetrahydrofolate <=> 5-Methyltetrahydrofolate. 5-Methyltetrahydrofolate + NAD+ <=> 5,10-Methylenetetrahydrofolate + NADH + H+ (R07168, EC 1.5.1.54). Catalysed by methylenetetrahydrofolate reductase (NADH): metF (JVX97_04830).
- (2R)-3-Sulfolactate <=> 3-Sulfopyruvate. (2R)-3-Sulfolactate + NAD+ <=> 3-Sulfopyruvate + NADH + H+ (R07136, EC 1.1.1.37). Catalysed by malate dehydrogenase: JVX97_07075.
- D-Galactonate <=> 2-Dehydro-3-deoxy-D-galactonate. D-Galactonate <=> 2-Dehydro-3-deoxy-D-galactonate + H2O (R03033, EC 4.2.1.6). Catalysed by galactonate dehydratase: JVX97_10420, dgoD (JVX97_22225).
- L-Aspartate <=> 4-Phospho-L-aspartate. ATP + L-Aspartate <=> ADP + 4-Phospho-L-aspartate (R00480, EC 2.7.2.4). Catalysed by aspartate kinase: JVX97_18670, JVX97_21770; bifunctional aspartokinase / homoserine dehydrogenase 1: thrA (JVX97_06835).
- 4-Phospho-L-aspartate <=> L-Aspartate 4-semialdehyde. L-Aspartate 4-semialdehyde + Orthophosphate + NADP+ <=> 4-Phospho-L-aspartate + NADPH + H+ (R02291, EC 1.2.1.11). Catalysed by aspartate-semialdehyde dehydrogenase: JVX97_04220.
- L-Ribulose 5-phosphate <=> D-Xylulose 5-phosphate (R05850, EC 5.1.3.4). Catalysed by L-ribulose-5-phosphate 4-epimerase: JVX97_05435.
- D-Fructose 6-phosphate <=> D-Fructose 1,6-bisphosphate. ATP + D-Fructose 6-phosphate <=> ADP + D-Fructose 1,6-bisphosphate (R00756, EC 2.7.1.11). Catalysed by 6-phosphofructokinase 1: pfkA (JVX97_04080), pfkA (JVX97_15075); 6-phosphofructokinase 2: JVX97_14645.
- Oxaloacetate <=> Phosphoenolpyruvate. ATP + Oxaloacetate <=> ADP + Phosphoenolpyruvate + CO2 (R00341, EC 4.1.1.49). Catalysed by phosphoenolpyruvate carboxykinase (ATP): pckA (JVX97_16315).
- (S)-Malate <=> Pyruvate + CO2. (S)-Malate + NADP+ <=> Pyruvate + CO2 + NADPH + H+ (R00216, EC 1.1.1.40). Catalysed by malate dehydrogenase (oxaloacetate-decarboxylating)(NADP+): JVX97_28325.
- Thiosulfate <=> Tetrathionate. 2 Thiosulfate + 2 Ferricytochrome c <=> Tetrathionate + 2 Ferrocytochrome c (R00029, EC 1.8.2.2). Catalysed by thiosulfate dehydrogenase: JVX97_27570.
- Acetaldehyde <=> Acetate. Acetaldehyde + NAD+ + H2O <=> Acetate + NADH + H+ (R00710, EC 1.2.1.3). Catalysed by aldehyde dehydrogenase (NAD+): JVX97_14765, JVX97_26895.
- Acetaldehyde <=> Acetate. Acetaldehyde + NADP+ + H2O <=> Acetate + NADPH + H+ (R00711, EC 1.2.1.-). Catalysed by aldehyde dehydrogenase: JVX97_06405.
- Glycolate <=> Glyoxylate. Glycolate + NADP+ <=> Glyoxylate + NADPH + H+ (R00465, EC 1.1.1.79). Catalysed by glyoxylate/hydroxypyruvate reductase: JVX97_09165.
- Glycolate <=> Glyoxylate. Glycolate + NAD+ <=> Glyoxylate + NADH + H+ (R00717, EC 1.1.1.26). Catalysed by glyoxylate reductase: JVX97_11820.
- Succinate <=> Succinyl-CoA. Succinyl-CoA + Acetate <=> Acetyl-CoA + Succinate (R10343, EC 2.8.3.18). Catalysed by succinyl-CoA:acetate CoA-transferase: JVX97_27010.
- Pyruvate <=> Phosphoenolpyruvate. ATP + Pyruvate <=> ADP + Phosphoenolpyruvate (R00200, EC 2.7.1.40). Catalysed by pyruvate kinase: pyk (JVX97_00715).
- Pyruvate <=> Acetyl-CoA. Pyruvate + CoA + NAD+ <=> Acetyl-CoA + CO2 + NADH + H+ (R00209, EC 1.2.1.104). Catalysed by pyruvate dehydrogenase E1 component subunit alpha: pdhA (JVX97_00685); pyruvate dehydrogenase E1 component subunit beta: JVX97_03215; dihydrolipoyl dehydrogenase: lpdA (JVX97_08915), lpdA (JVX97_27675), lpdA (JVX97_27690); pyruvate dehydrogenase E2 component (dihydrolipoyllysine-residue acetyltransferase): JVX97_00680.
